Cofactor and Prosthetic Group Metabolism in an organism or community that the file does not name
Subsystem of M1_S149.asm1 (Gibbons-Lab/2023_cdiff_venturelli), a genome-scale metabolic model of an organism or community that the file does not name. It holds 7 reactions and 5 genes.
The model file names no subsystems; reactions are grouped by the subsystem or pathway that their identifiers have in BiGG, VMH, KEGG or MetaCyc, so a group may be only a fragment of its pathway.

1. Lipoate-ATP adenylate transferase
   ATP + H+ + Lipoate => Lipoyl-AMP + Diphosphate  (cytosol)
   Genes: M1_S149_k141_135_69

2. Staphyloferrin A Mediated Iron Acquisition
   Fe2+ + Staphyloferrin A <=> Iron bound extracellular staphyloferrin A  (extracellular space)
   Genes: M1_S149_k141_171_107

3. Staphyloferrin B Mediated Iron Acquisition
   Fe2+ + Staphyloferrin B <=> Iron bound extracellular staphyloferrin B  (extracellular space)
   Genes: M1_S149_k141_171_107

4. O-succinylbenzoate-CoA ligase
   ATP + Coenzyme A + O-Succinylbenzoate => AMP + Diphosphate + O-Succinylbenzoyl-CoA  (cytosol)

5. Hydrogen peroxide reductase (thioredoxin), EC 1.11.1.15, 1.11.1.16
   Hydrogen peroxide + Reduced thioredoxin => 2 H2O + Oxidized thioredoxin  (cytosol)
   Genes: M1_S149_k141_171_72 or M1_S149_k141_52_279

6. GcvH-L complex ADP ribosylation
   N-Lipoyl gcvh-L protein + Nicotinamide adenine dinucleotide => N-Lipoyl ADP-ribose gcvh-L protein + Nicotinamide  (cytosol)

7. GcvH-L complex reverse ADP ribosylation
   N-Lipoyl ADP-ribose gcvh-L protein + H2O => ADPribose + N-Lipoyl gcvh-L protein + H+  (cytosol)
   Genes: M1_S149_k141_124_11